Cardiolipin Biosynthesis CL(i-13:0/i-19:0/a-13:0/i-22:0)[rac] (SMP0577588)

Organism: Bos taurus
Category: Metabolite Pathway / Metabolic
Propagated by homology from SMP0473031

Reactions among these elements:
1. Dihydroxyacetone phosphate + NADH => Glycerol 3-phosphate + NAD; catalyst: Glycerol-3-phosphate dehydrogenase [NAD(+)], cytoplasmic (GPD1)
2. Isotridecanoyl-CoA + Glycerol 3-phosphate => Coenzyme A + LysoPA(i-13:0/0:0); catalyst: Glycerol-3-phosphate acyltransferase
3. LysoPA(i-13:0/0:0) + Isononadecanoyl-CoA => PA(i-13:0/i-19:0) + Coenzyme A; catalyst: 1-Acyl-sn-glycerol-3-phosphate acyltransferase epsilon
4. Cytidine triphosphate + PA(i-13:0/i-19:0) => Pyrophosphate + CDP-DG(i-13:0/i-19:0); catalyst: Phosphatidate cytidylyltransferase 2
5. CDP-DG(i-13:0/i-19:0) + Glycerol 3-phosphate => PGP(i-13:0/i-19:0) + Cytidine monophosphate; catalyst: CDP-diacylglycerol--glycerol-3-phosphate 3-phosphatidyltransferase, mitochondrial

Proteins:
Glycerol-3-phosphate dehydrogenase [NAD(+)], cytoplasmic (GPD1, Q5EA88); Glycerol-3-phosphate dehydrogenase [NAD(+)], cytoplasmic (GPD1, Q2HJE6); Phosphatidate cytidylyltransferase 2 (CDS2, A0JNC1); CDP-diacylglycerol--glycerol-3-phosphate 3-phosphatidyltransferase, mitochondrial (PGS1, Q2KJ28); Glycerol-3-phosphate acyltransferase; 1-Acyl-sn-glycerol-3-phosphate acyltransferase epsilon; Phosphatidylglycerophosphatase and protein-tyrosine phosphatase 1; Cardiolipin synthase

Genes in the diagram:
GPAM, AGPAT4, PTPMT1, CRLS1

Metabolites:
CDP-DG(a-13:0/i-22:0); CDP-DG(i-13:0/i-19:0); Coenzyme A; Cytidine monophosphate; Cytidine triphosphate; Dihydroxyacetone phosphate; Glycerol 3-phosphate; Hydrogen Ion; Isononadecanoyl-CoA; Isotridecanoyl-CoA; LysoPA(i-13:0/0:0); NAD; NADH; PA(i-13:0/i-19:0); PG(16:0/16:0); PGP(i-13:0/i-19:0); Phosphate; Pyrophosphate; Water

Description:
Cardiolipin (CL) is an important component of the inner mitochondrial membrane where it constitutes about 20% of the total lipid composition. It is essential for the optimal function of numerous enzymes that are involved in mitochondrial energy metabolism (Wikipedia). Cardiolipin biosynthesis occurs mainly in the mitochondria, but there also exists an alternative synthesis route for CDP-diacylglycerol that takes place in the endoplasmic reticulum. This second route may supplement this pathway. All membrane-localized enzymes are coloured dark green in the image. First, dihydroxyacetone phosphate (or glycerone phosphate) from glycolysis is used by the cytosolic enzyme glycerol-3-phosphate dehydrogenase [NAD(+)] to synthesize sn-glycerol 3-phosphate. Second, the mitochondrial outer membrane enzyme glycerol-3-phosphate acyltransferase esterifies an acyl-group to the sn-1 position of sn-glycerol 3-phosphate to form 1-acyl-sn-glycerol 3-phosphate (lysophosphatidic acid or LPA). Third, the enzyme 1-acyl-sn-glycerol-3-phosphate acyltransferase converts LPA into phosphatidic acid (PA or 1,2-diacyl-sn-glycerol 3-phosphate) by esterifying an acyl-group to the sn-2 position of the glycerol backbone. PA is then transferred to the inner mitochondrial membrane to continue cardiolipin synthesis. Fourth, magnesium-dependent phosphatidate cytidylyltransferase catalyzes the conversion of PA into CDP-diacylglycerol. Fifth, CDP-diacylglycerol--glycerol-3-phosphate 3-phosphatidyltransferase synthesizes phosphatidylglycerophosphate (PGP). Sixth, phosphatidylglycerophosphatase and protein-tyrosine phosphatase dephosphorylates PGP to form phosphatidylglycerol (PG). Last, cardiolipin synthase catalyzes the synthesis of cardiolipin by transferring a phosphatidyl group from a second CDP-diacylglycerol to PG. It requires a divalent metal cation cofactor.

References:
PMID 16305752, PMID 16276094, PMID 19393038